One subsystem of Path2Models BMID000000140390, a genome-scale metabolic model of Lactobacillus kefiranofaciens (strain ZW3): 26 reactions and 48 genes.
The model assigns no subsystems; reactions are grouped by the KEGG pathway of their KEGG reaction, so a group may be only a fragment of its pathway. Arrows are two-way because the pipeline did not curate directions.

1. 10-Formyltetrahydrofolate:L-methionyl-tRNA N-formyltransferase, EC 2.1.2.9
   (6S)-5,6,7,8-tetrahydrofolate + N-formylmethionyl-tRNA(fMet) <-> 10-formyltetrahydrofolate(2-) + Met-tRNA(Met)  (intracellular)
   Genes: WANG_0391
   KEGG R03940

2. L-Methionine:tRNAMet ligase (AMP-forming), EC 6.1.1.10
   H(+) + diphosphate(3-) + AMP + Met-tRNA(Met) <-> ATP + L-methionine zwitterion + tRNA(Met)  (intracellular)
   Genes: WANG_1837 or MetaCyc_GHZJ_1895_MONOMER
   KEGG R03659

3. L-Cysteine:tRNA(Cys) ligase (AMP-forming), EC 6.1.1.16
   H(+) + ATP + L-cysteine zwitterion + tRNA(Cys) <-> diphosphate(3-) + AMP + L-cysteinyl-tRNA(Cys)  (intracellular)
   Genes: WANG_0048
   KEGG R03650

4. L-Isoleucine:tRNA(Ile) ligase (AMP-forming), EC 6.1.1.5
   H(+) + diphosphate(3-) + AMP + L-isoleucyl-tRNA(Ile) <-> L-isoleucine zwitterion + ATP + tRNA(Ile)  (intracellular)
   Genes: WANG_0831 or MetaCyc_GHZJ_865_MONOMER
   KEGG R03656

5. L-Asparagine:tRNA(Asn) ligase (AMP-forming), EC 6.1.1.22
   H(+) + diphosphate(3-) + AMP + Asn-tRNA(Asn) <-> L-asparagine zwitterion + ATP + tRNA(Asn)  (intracellular)
   Genes: WANG_0514 or MetaCyc_GHZJ_547_MONOMER
   KEGG R03648

6. L-Aspartate:tRNAAsp ligase (AMP-forming), EC 6.1.1.-, 6.1.1.23
   ATP + L-aspartate(1-) + tRNA(Asn) <-> diphosphate(3-) + AMP + L-aspartyl-tRNA(Asn)  (intracellular)
   Genes: MetaCyc_GHZJ_547_MONOMER
   KEGG R03647

7. L-Aspartate:tRNA(Asp) ligase (AMP-forming), EC 6.1.1.12, 6.1.1.23
   ATP + L-aspartate(1-) + tRNA(Asp) <-> diphosphate(3-) + AMP + L-aspartyl-tRNA(Asn)  (intracellular)
   Genes: WANG_0730 or MetaCyc_GHZJ_763_MONOMER
   KEGG R05577

8. Asp-tRNA(Asn):L-glutamine amido-ligase (ADP-forming), EC 6.3.5.6
   H2O + ATP + L-glutamine zwitterion + L-aspartyl-tRNA(Asn) <-> 2 H(+) + ADP + L-glutamate + Asn-tRNA(Asn) + phosphate  (intracellular)
   Genes: WANG_1135 or WANG_1136 or WANG_1137 or MetaCyc_GHZJ_1174_MONOMER
   KEGG R04212

9. Glu-tRNA(Gln):L-glutamine amido-ligase(ADP-forming), EC 6.3.5.7
   H2O + ATP + L-glutamine zwitterion + L-glutamyl-tRNA(Glu) <-> 2 H(+) + ADP + L-glutamate + Gln-tRNA(Gln) + phosphate  (intracellular)
   Genes: WANG_1135 or WANG_1136 or WANG_1137 or MetaCyc_GHZJ_1174_MONOMER
   KEGG R03905

10. L-Glutamine:tRNA(Gln) ligase (AMP-forming), EC 6.1.1.18
   H(+) + diphosphate(3-) + AMP + Gln-tRNA(Gln) <-> ATP + L-glutamine zwitterion + tRNA(Gln)  (intracellular)
   Genes: MetaCyc_GHZJ_1772_MONOMER
   KEGG R03652

11. L-Glutamate:tRNA(Gln) ligase (AMP-forming), EC 6.1.1.24
   H(+) + ATP + tRNA(Gln) + L-glutamate <-> diphosphate(3-) + AMP + L-glutamyl-tRNA(Glu)  (intracellular)
   Genes: WANG_0047 or MetaCyc_GHZJ_1772_MONOMER
   KEGG R03651

12. L-glutamate:tRNA(Glu) ligase (AMP-forming), EC 6.1.1.17, 6.1.1.24
   ATP + L-glutamate + tRNA(Glu) <-> diphosphate(3-) + AMP + L-glutamyl-tRNA(Glu)  (intracellular)
   Genes: WANG_0047 or MetaCyc_GHZJ_47_MONOMER or MetaCyc_GHZJ_1772_MONOMER
   KEGG R05578

13. L-Histidine:tRNA(His) ligase (AMP-forming), EC 6.1.1.21
   H(+) + diphosphate(3-) + AMP + L-histidyl-tRNA(His) <-> L-histidine zwitterion + ATP + tRNA(His)  (intracellular)
   Genes: WANG_0731 or MetaCyc_GHZJ_764_MONOMER
   KEGG R03655

14. L-Phenylalanine:tRNA(Ala) ligase (AMP-forming), EC 6.1.1.20
   H(+) + diphosphate(3-) + AMP + L-phenylalanyl-tRNA(Phe) <-> ATP + tRNA(Phe) + L-phenylalanine  (intracellular)
   Genes: WANG_0267 or WANG_0268 or MetaCyc_GHZJ_266_MONOMER or MetaCyc_GHZJ_299_MONOMER or MetaCyc_GHZJ_300_MONOMER
   KEGG R03660

15. L-Arginine:tRNA(Arg) ligase (AMP-forming), EC 6.1.1.19
   2 H(+) + diphosphate(3-) + AMP + Arg-tRNA(Arg) <-> ATP + L-argininium(1+) + tRNA(Arg)  (intracellular)
   Genes: WANG_0196 or MetaCyc_GHZJ_228_MONOMER
   KEGG R03646

16. glycine:tRNA(Gly) ligase (AMP-forming), EC 6.1.1.14
   H(+) + diphosphate(3-) + AMP + glycyl-tRNA(Gly) <-> glycine + ATP + tRNA(Gly)  (intracellular)
   Genes: WANG_0487 or WANG_0488 or MetaCyc_GHZJ_520_MONOMER or MetaCyc_GHZJ_521_MONOMER
   KEGG R03654

17. L-Serine:tRNA(Ser) ligase (AMP-forming), EC 6.1.1.11
   H(+) + diphosphate(3-) + AMP + L-seryl-tRNA(Ser) <-> ATP + L-serine + tRNA(Ser)  (intracellular)
   Genes: WANG_1203 or MetaCyc_GHZJ_1249_MONOMER
   KEGG R03662

18. L-serine:tRNASec ligase (AMP-forming), EC 6.1.1.11
   H(+) + ATP + L-serine + tRNA(Sec) <-> diphosphate(3-) + AMP + L-seryl-tRNA(Sec)  (intracellular)
   Genes: WANG_1203 or MetaCyc_GHZJ_1249_MONOMER
   KEGG R08218

19. L-Valine:tRNAVal ligase (AMP-forming), EC 6.1.1.9
   H(+) + diphosphate(3-) + AMP + L-valyl-tRNA(Val) <-> L-valine zwitterion + ATP + tRNA(Val)  (intracellular)
   Genes: WANG_0854 or MetaCyc_GHZJ_888_MONOMER
   KEGG R03665

20. L-Alanine:tRNA(Ala) ligase (AMP-forming), EC 6.1.1.7
   H(+) + diphosphate(3-) + AMP + Ala-tRNA(Ala) <-> ATP + L-alanine zwitterion + tRNA(Ala)  (intracellular)
   Genes: WANG_0121 or MetaCyc_GHZJ_121_MONOMER
   KEGG R03038

21. L-Lysine:tRNALys ligase (AMP-forming), EC 6.1.1.6
   H(+) + ATP + L-lysinium(1+) + MNXM95609 <-> diphosphate(3-) + AMP + L-lysyl-tRNA(Lys)  (intracellular)
   Genes: WANG_1894 or MetaCyc_GHZJ_1952_MONOMER
   KEGG R03658

22. L-Leucine:tRNA(Leu) ligase (AMP-forming), EC 6.1.1.4
   H(+) + diphosphate(3-) + AMP + Leu-tRNA(Leu) <-> L-leucine zwitterion + ATP + tRNA(Leu)  (intracellular)
   Genes: WANG_0164 or MetaCyc_GHZJ_196_MONOMER
   KEGG R03657

23. L-Threonine:tRNA(Thr) ligase (AMP-forming), EC 6.1.1.3
   H(+) + diphosphate(3-) + AMP + L-threonyl-tRNA(Thr) <-> L-threonine zwitterion + ATP + tRNA(Thr)  (intracellular)
   Genes: WANG_0246 or MetaCyc_GHZJ_278_MONOMER
   KEGG R03663

24. L-Tryptophan -tRNA(Trp) ligase (AMP-forming), EC 6.1.1.2
   H(+) + diphosphate(3-) + AMP + L-tryptophyl-tRNA(Trp) <-> ATP + tRNA(Trp) + L-tryptophan zwitterion  (intracellular)
   Genes: WANG_1832 or MetaCyc_GHZJ_1890_MONOMER
   KEGG R03664

25. L-Tyrosine:tRNA(Tyr) ligase (AMP-forming), EC 6.1.1.1
   H(+) + diphosphate(3-) + AMP + L-tyrosyl-tRNA(Tyr) <-> ATP + L-tyrosine zwitterion + tRNA(Tyr)  (intracellular)
   Genes: WANG_1815 or MetaCyc_GHZJ_1872_MONOMER
   KEGG R02918

26. L-proline:tRNA(Pro) ligase (AMP-forming), EC 6.1.1.15
   H(+) + diphosphate(3-) + AMP + L-prolyl-tRNA(Pro) <-> L-proline + ATP + tRNA(Pro)  (intracellular)
   Genes: WANG_0436 or MetaCyc_GHZJ_469_MONOMER
   KEGG R03661

Genes: WANG_0391, WANG_0831, MetaCyc_GHZJ_865_MONOMER, WANG_0514, MetaCyc_GHZJ_547_MONOMER, WANG_0731, MetaCyc_GHZJ_764_MONOMER, WANG_0267, WANG_0268, MetaCyc_GHZJ_266_MONOMER, MetaCyc_GHZJ_299_MONOMER, MetaCyc_GHZJ_300_MONOMER, WANG_0196, MetaCyc_GHZJ_228_MONOMER, WANG_0048, WANG_0487, WANG_0488, MetaCyc_GHZJ_520_MONOMER, MetaCyc_GHZJ_521_MONOMER, WANG_0730, MetaCyc_GHZJ_763_MONOMER, WANG_1203, MetaCyc_GHZJ_1249_MONOMER, WANG_1837, MetaCyc_GHZJ_1895_MONOMER, WANG_0854, MetaCyc_GHZJ_888_MONOMER, WANG_0121, MetaCyc_GHZJ_121_MONOMER, WANG_1894, MetaCyc_GHZJ_1952_MONOMER, WANG_0164, MetaCyc_GHZJ_196_MONOMER, WANG_0246, MetaCyc_GHZJ_278_MONOMER, WANG_1832, MetaCyc_GHZJ_1890_MONOMER, WANG_1815, MetaCyc_GHZJ_1872_MONOMER, WANG_0436, MetaCyc_GHZJ_469_MONOMER, WANG_1135, WANG_1136, WANG_1137, MetaCyc_GHZJ_1174_MONOMER, WANG_0047, MetaCyc_GHZJ_1772_MONOMER, MetaCyc_GHZJ_47_MONOMER

Subsystem: Aminoacyl-tRNA biosynthesis